One subsystem of workspaceWorkingMsiModel25Aug (franciscozorrilla/Chalmers-iGEM2018), a genome-scale metabolic model of an organism or community that the file does not name: 56 reactions.

1. HMR_0159, EC 2.3.1.21, 2.3.1.7
   m01412c + m02348c <-> m01597c + m02635c

2. HMR_2591, EC 2.3.1.21, 2.3.1.7
   m01597c + m02634c <-> m01261c + m02348c

3. HMR_2594, EC 2.3.1.137, 2.3.1.21, 2.3.1.7
   m01597c + m02657c <-> m02348c + m02774c

4. HMR_2599, EC 2.3.1.21, 2.3.1.7
   m01597c + m02443c <-> m02348c + m02444c

5. Carnitine O-Palmitoyltransferase, EC 2.3.1.21, 2.3.1.7
   m01597c + m01729c <-> m02345c + m02348c

6. HMR_2605, EC 2.3.1.21, 2.3.1.7
   m01597c + m03049c <-> m02348c + m03050c

7. Carnitine O-Palmitoyltransferase, EC 2.3.1.21, 2.3.1.7
   m01597c + m02973c <-> m02348c + m02495c

8. Carnitine O-Palmitoyltransferase, EC 2.3.1.21, 2.3.1.7
   m00129c + m02348c <-> m01597c + m02974c

9. HMR_2614, EC 2.3.1.21, 2.3.1.7
   m00118c + m02348c <-> m01597c + m02975c

10. Carnitine O-Palmitoyltransferase, EC 2.3.1.21, 2.3.1.7
   m01141c + m02348c <-> m01597c + m02976c

11. HMR_2623, EC 2.3.1.21, 2.3.1.7
   m01597c + m02688c <-> m02348c + m02689c

12. HMR_2626, EC 2.3.1.21, 2.3.1.7
   m01597c + m02411c <-> m02348c + m02678c

13. Carnitine O-Palmitoyltransferase, EC 2.3.1.21, 2.3.1.7
   m01191c + m02348c <-> m01597c + m02117c

14. HMR_2636, EC 2.3.1.21, 2.3.1.7
   m01597c + m02676c <-> m02348c + m02677c

15. HMR_2642, EC 2.3.1.21, 2.3.1.7
   m01597c + m02100c <-> m02101c + m02348c

16. Carnitine O-Palmitoyltransferase, EC 2.3.1.21, 2.3.1.7
   m00004c + m02348c <-> m01597c + m02102c

17. Carnitine O-Palmitoyltransferase, EC 2.3.1.21, 2.3.1.7
   m01237c + m02348c <-> m01597c + m02103c

18. HMR_2654, EC 2.3.1.21, 2.3.1.7
   m01597c + m02940c <-> m02348c + m02941c

19. Carnitine O-Palmitoyltransferase, EC 2.3.1.21, 2.3.1.7
   m00020c + m02348c <-> m01597c + m02639c

20. HMR_2660, EC 2.3.1.21, 2.3.1.7
   m01597c + m02640c <-> m01586c + m02348c

21. HMR_2663, EC 2.3.1.21, 2.3.1.7
   m01597c + m02410c <-> m02348c + m02647c

22. Carnitine O-Palmitoyltransferase, EC 2.3.1.21, 2.3.1.7
   m00127c + m02348c <-> m00126c + m01597c

23. Carnitine O-Palmitoyltransferase, EC 2.3.1.21, 2.3.1.7
   m00116c + m02348c <-> m01597c + m02638c

24. HMR_2672, EC 2.3.1.21, 2.3.1.7
   m00106c + m02348c <-> m00105c + m01597c

25. Carnitine O-Palmitoyltransferase, EC 2.3.1.21, 2.3.1.7
   m01597c + m02611c <-> m02348c + m02612c

26. HMR_2678, EC 2.3.1.21, 2.3.1.7
   m01597c + m01772c <-> m01773c + m02348c

27. Carnitine O-Palmitoyltransferase, EC 2.3.1.21, 2.3.1.7
   m00018c + m02348c <-> m01597c + m01776c

28. Carnitine O-Palmitoyltransferase, EC 2.3.1.21, 2.3.1.7
   m00007c + m02348c <-> m01597c + m01777c

29. Carnitine O-Palmitoyltransferase, EC 2.3.1.21, 2.3.1.7
   m01236c + m02348c <-> m01597c + m01775c

30. Carnitine O-Palmitoyltransferase, EC 2.3.1.21, 2.3.1.7
   m00123c + m02348c <-> m00122c + m01597c

31. Carnitine O-Palmitoyltransferase, EC 2.3.1.21, 2.3.1.7
   m00101c + m02348c <-> m00100c + m01597c

32. Carnitine O-Palmitoyltransferase, EC 2.3.1.21, 2.3.1.7
   m01597c + m02051c <-> m02052c + m02348c

33. Carnitine O-Palmitoyltransferase, EC 2.3.1.21, 2.3.1.7
   m01597c + m01724c <-> m01725c + m02348c

34. Carnitine O-Palmitoyltransferase, EC 2.3.1.21, 2.3.1.7
   m00016c + m02348c <-> m01597c + m01727c

35. Carnitine O-Palmitoyltransferase, EC 2.3.1.21, 2.3.1.7
   m00006c + m02348c <-> m01597c + m01726c

36. Carnitine O-Palmitoyltransferase, EC 2.3.1.21, 2.3.1.7
   m01597c + m02637c <-> m02348c + m02390c

37. HMR_2714, EC 2.3.1.21, 2.3.1.7
   m00108c + m02348c <-> m00107c + m01597c

38. HMR_2717, EC 2.3.1.21, 2.3.1.7
   m00125c + m02348c <-> m00124c + m01597c

39. HMR_2720, EC 2.3.1.21, 2.3.1.7
   m00103c + m02348c <-> m00102c + m01597c

40. HMR_2726, EC 2.3.1.21, 2.3.1.7
   m00121c + m02348c <-> m00120c + m01597c

41. HMR_2730, EC 2.3.1.21, 2.3.1.7
   m00095c + m02348c <-> m01597c + m01723c

42. Carnitine O-Palmitoyltransferase, EC 2.3.1.21, 2.3.1.7
   m00012c + m02348c <-> m00011c + m01597c

43. Carnitine O-Palmitoyltransferase, EC 2.3.1.21, 2.3.1.7
   m00343c + m02348c <-> m00342c + m01597c

44. Carnitine O-Palmitoyltransferase, EC 2.3.1.21, 2.3.1.7
   m00262c + m02348c <-> m00261c + m01597c

45. HMR_2742, EC 2.3.1.21, 2.3.1.7
   m01597c + m02388c <-> m02348c + m02391c

46. HMR_2746, EC 2.3.1.21, 2.3.1.7
   m01597c + m01933c <-> m01934c + m02348c

47. HMR_2752, EC 2.3.1.21, 2.3.1.7
   m01597c + m01774c <-> m01697c + m02348c

48. HMR_2755, EC 2.3.1.21, 2.3.1.7
   m01363c + m01597c <-> m01364c + m02348c

49. HMR_2759, EC 2.3.1.21, 2.3.1.7
   m00119c + m02348c <-> m01597c + m02636c

50. HMR_2762, EC 2.3.1.21, 2.3.1.7
   m00093c + m02348c <-> m00092c + m01597c

51. Carnitine O-Palmitoyltransferase, EC 2.3.1.21, 2.3.1.7
   m00009c + m02348c <-> m01597c + m01770c

52. Carnitine O-Palmitoyltransferase, EC 2.3.1.21, 2.3.1.7
   m00023c + m02348c <-> m00022c + m01597c

53. Carnitine O-Palmitoyltransferase, EC 2.3.1.21, 2.3.1.7
   m00264c + m02348c <-> m00263c + m01597c

54. HMR_2877, EC 2.3.1.21, 2.3.1.7
   m00317c + m02348c <-> m00316c + m01597c

55. HMR_3032, EC 2.3.1.137, 2.3.1.21
   m01597c + m02409c <-> m02348c + m02644c

56. HMR_3521
   m00933c + m02348c <-> m00950c + m01597c

Subsystem: Carnitine shuttle (cytosolic)